Path2Models BMID000000140309: Biosynthesis of ansamycins
Organism: Buchnera aphidicola subsp. Acyrthosiphon pisum (strain 5A)
1 reaction and 1 gene.
The model assigns no subsystems; reactions are grouped by the KEGG pathway of their KEGG reaction, so a group may be only a fragment of its pathway. Arrows are two-way because the pipeline did not curate directions.

1. sedoheptulose-7-phosphate:D-glyceraldehyde-3-phosphate glycolaldehydetransferase (MNXR60191_i), EC 2.2.1.-, 2.2.1.1
   sedoheptulose 7-phosphate(2-) + 1-deoxy-1-imino-D-erythrose 4-phosphate <-> 3-amino-3-deoxy-D-fructose 6-phosphate + D-ribose 5-phosphate  (intracellular)
   Genes: BUAP5A_092
   KEGG R06590